MYb535 (Mvgnu/glyclact), a genome-scale metabolic model of an organism or community that the file does not name: subsystems with one or two reactions
The model file names no subsystems; reactions are grouped by the subsystem or pathway that their identifiers have in BiGG, VMH, KEGG or MetaCyc, so a group may be only a fragment of its pathway.

- Acetoacetyl-CoA + H+ + NADPH <=> (R)-3-Hydroxybutyryl-CoA + NADP+ in the cytosol. Acetoacetyl CoA reductase (EC 1.1.1.36), no gene assigned.
Subsystem: PHB byosynthesis

- FMN C17H19N4O9P + H2O => Phosphate + Riboflavin C17H20N4O6 in the cytosol. Acid phosphatase (FMN) (EC 3.1.3.102, 3.1.3.2), encoded by OHGILKNJ_00103 or OHGILKNJ_01523 or OHGILKNJ_02420 or OHGILKNJ_04350.
Subsystem: Riboflavin metabolism

- R Acetoin + CoA + NAD+ => Acetaldehyde + Acetyl-CoA + H+ + NADH in the cytosol. Acetoin dehydrogenase, encoded by OHGILKNJ_02663.
Subsystem: Alternate Carbon, Butanediol Metabolism

- 2-Aminoethylphosphonate + Pyruvate => Phosphonoacetaldehyde + L-Alanine + H+ in the cytosol. 2 aminoethylphosphonate pyruvate transaminase (EC 2.6.1.37), no gene assigned.
Subsystem: aminophosphonate metabolism

- 5-amino-1-(5-phospho-D-ribosyl)imidazole + H2O => 4-Amino-5-hydroxymethyl-2-methylpyrimidine + Glycolaldehyde + 0.5 O2 + Phosphate in the cytosol. 4 amino 5 hydroxymethyl 2 methylpyrimidine synthetase, encoded by OHGILKNJ_00821 or OHGILKNJ_03339.
Subsystem: Coenzymes and prosthetic groups

- 5-amino-1-(5-phospho-D-ribosyl)imidazole + CO2 <=> 5-amino-1-(5-phospho-D-ribosyl)imidazole-4-carboxylate + H+ in the cytosol. Phosphoribosylaminoimidazole carboxylase (EC 4.1.1.21), encoded by OHGILKNJ_02063.
Subsystem: IMP Biosynthesis

- D Arabinose + H+ + NADPH => Arabl D c + NADP+ in the cytosol. ALDR, no gene assigned.
- Arabl D c + NAD+ => H+ + NADH + D-Xylulose in the cytosol. AL4D, encoded by OHGILKNJ_03385.
Subsystem: Arabinogalactan biosynthesis

- H2O + Indole 3 acetaldehyde + NAD+ => 2 H+ + Indole 3 acetate + NADH in the cytosol. Aldehyde dehydrogenase (indole-3-acetaldehyde, NAD) (EC 1.2.1.3), encoded by OHGILKNJ_04065.
- 2-Oxoglutarate + L-Tryptophan <=> L-Glutamate + Indolepyruvate in the cytosol. Tryptophan transaminase (EC 2.6.1.27), encoded by OHGILKNJ_00184.
Subsystem: Tryptophan metabolism

- Dihydroxyacetone phosphate + H2O => Dihydroxyacetone + Phosphate in the cytosol. Alkaline phosphatase, encoded by OHGILKNJ_01052.
- H2O + NAD+ <=> AMP + NMN + 2 H+ in the cytosol. NAD diphosphatase, peroxisomal, encoded by OHGILKNJ_01315.
Subsystem: Lipid Metabolism

- Biotin [cytosol] <=> Biotin [extracellular space]. Release of biotin across the basolatral membrane, no gene assigned.
Subsystem: Transport of unknown mechanism

- 5,6-dihydrouracil + H2O => N-Carbamoyl-beta-alanine + H+ in the cytosol. Dihydropyrimidinase (EC 3.5.2.2), encoded by OHGILKNJ_03277.
- N-Carbamoyl-beta-alanine + H2O + 2 H+ => Beta-Alanine + CO2 + Ammonium in the cytosol. Beta-ureidopropionase (EC 3.5.1.6), encoded by OHGILKNJ_02615.
Subsystem: Pyrimidine metabolism

- 2 Hydrogen peroxide => 2 H2O + O2 in the cytosol. Catalase (EC 1.11.1.21, 1.11.1.6), encoded by OHGILKNJ_03408 or OHGILKNJ_03616.
- 2 H+ + 2 Superoxide anion => Hydrogen peroxide + O2 in the cytosol. Superoxide dismutase (EC 1.15.1.1), encoded by OHGILKNJ_01685.
Subsystem: ROS Detoxification

- H2O [cytosol] + 4 UDPglucose [cytosol] => Cellulose (n=4 repeating units) [periplasm] + 4 H+ [cytosol] + 4 UDP [cytosol]. Cellulose synthase  UDP forming, encoded by OHGILKNJ_01602 and OHGILKNJ_01603 and OHGILKNJ_01604.
- Cellulose (n=4 repeating units) + H2O => 2 Cellobiose in the periplasm. Endo 1 4 D glucanase cellolose, encoded by OHGILKNJ_01610.
Subsystem: Cell Envelope Biosynthesis, Cellulose Metabolism

- Choline + NAD+ => Betaine aldehyde + H+ + NADH in the cytosol. Choline dehydrogenase (EC 1.1.1.1), encoded by OHGILKNJ_00312 or OHGILKNJ_02572 or OHGILKNJ_03899.
Subsystem: Other Amino Acid Metabolism

- Carbon monoxide + Oxidized ferredoxin + H2O => CO2 + Reduced ferredoxin + 2 H+ in the cytosol. CO2FO, encoded by OHGILKNJ_00837.
- H+ + NADPH + Succinyl-CoA <=> CoA + NADP+ + Succinic semialdehyde in the cytosol. Succinyl-coA reductase (NADPH) (EC 1.2.1.76), encoded by OHGILKNJ_03262.
Subsystem: Oxidoreduction of electron transfer metabolites

- CMP + CTP <=> 2 CDP in the cytosol. Adenylate kinase, encoded by OHGILKNJ_02459.
- CTP + DCMP <=> CDP + DCDP in the cytosol. Adenylate kinase, encoded by OHGILKNJ_02459.
Subsystem: Nucleotides

- ATP + Ammonium + UTP => ADP + CTP + 2 H+ + Phosphate in the cytosol. CTP synthase  NH3 (EC 6.3.4.2), encoded by OHGILKNJ_01108.
- ATP + Deoxyribose => 2-Deoxy-D-ribose 5-phosphate + ADP + H+ in the cytosol. Deoxyribokinase, encoded by OHGILKNJ_01715.
Subsystem: Nucleotide Metabolism

- Hydrogen cyanide + Thiosulfate => H+ + Sulfite + Thiocyanate in the cytosol. Cyanide sulfurtransferase (EC 2.8.1.1), encoded by OHGILKNJ_00389 or OHGILKNJ_00538 or OHGILKNJ_01355.
Subsystem: Sulfite metabolism

- FAD + H2O + D-Methionine => 2-keto-4-methylthiobutyrate + FADH2 + Ammonium in the cytosol. D Amino acid dehydrogenase  D met, no gene assigned.
Subsystem: Alternate Carbon and Nitrogen source, D Amino acids Metabolism

- L-2,4-Diaminobutanoate + 2-Oxoglutarate + H+ <=> L-Aspartate 4-semialdehyde + L-Glutamate in the cytosol. DABA aminotransferase, no gene assigned.
Subsystem: Alternate Carbon and Nitrogen source, Ectoine Metabolism

- NADH + Orotate + H+ => (S)-Dihydroorotate + NAD+ in the cytosol. Dihydoorotic acid dehydrogenase (EC 1.3.1.14), encoded by OHGILKNJ_00190.
Subsystem: Pyrimidine Biosynthesis

- D-2,3-Diketo 4-deoxy-epi-inositol + H2O => 2-Deoxy-5-keto-D-gluconic acid + H+ in the cytosol. D-2,3-Diketo 4-deoxy-epi-inositol dehydratase (EC 3.7.1), encoded by OHGILKNJ_00340 and OHGILKNJ_00343.
- CoA + Malonate semialdehyde + NAD+ => Acetyl-CoA + CO2 + NADH in the cytosol. Methylmalonate-semialdehyde dehydrogenase (malonic semialdehyde) (EC 1.2.1.18, 1.2.1.27), encoded by OHGILKNJ_00339.
Subsystem: Inositol Metabolism

- Deamino-NAD+ + H2O => AMP + 2 H+ + Nicotinate D-ribonucleotide in the cytosol. Deamino-NAD+ nucleotidohydrolase (EC 3.6.1.22, 3.6.1.9), encoded by OHGILKNJ_00921.
- H+ + Nicotinamide + 5-Phospho-alpha-D-ribose 1-diphosphate => NMN + Diphosphate in the cytosol. NMN synthetase (EC 2.4.2.12), encoded by OHGILKNJ_01777.
Subsystem: NAD Metabolism

- 5,6-dihydrouracil + NADP+ <=> H+ + NADPH + Uracil in the cytosol. Dihydrouracil dehydrogenase (NADP) (EC 1.3.1.2), encoded by OHGILKNJ_00190.
- N-Carbamoyl-beta-alanine + H2O + 2 H+ => Beta-Alanine + CO2 + Ammonium in the cytosol. B-ureidopropionase (EC 3.5.1.6), encoded by OHGILKNJ_03203.
Subsystem: Pyrimidine catabolism

- 2,3-diketo-5-methylthio-1-phosphopentane + H2O => 1,2-Dihydroxy-5-(methylthio)pent-1-en-3-one + Phosphate in the cytosol. Enolase-phosphatase E1 (EC 3.1.3.77), encoded by OHGILKNJ_02290.
Subsystem: Methionine Salvage

- D-Fructose 1-phosphate <=> Dihydroxyacetone phosphate + D-Glyceraldehyde in the cytosol. D Fructose 1 phosphate D glyceraldehyde 3 phosphate lyase (EC 4.1.2.13), encoded by OHGILKNJ_02050 or OHGILKNJ_02051.
- NAD+ + D-Sorbitol => D-Fructose + H+ + NADH in the cytosol. D sorbitol dehydrogenase  D fructose producing (EC 1.1.1.14, 1.1.1.15), encoded by OHGILKNJ_02579.
Subsystem: Fructose and mannose metabolism

- Formate + NAD+ => CO2 + NADH in the cytosol. Formate dehydrogenase (EC 1.2.1.2), encoded by OHGILKNJ_01688 or OHGILKNJ_01694 or OHGILKNJ_03523.
Subsystem: Methane metabolism

- FMN C17H19N4O9P + H+ + NADPH => Flavin mononucleotide reduced C17H21N4O9P + NADP+ in the cytosol. FMN reductase  NADPH dependent, encoded by OHGILKNJ_02858.
Subsystem: Membrane bioenergetics

- D-Galacturonate + H2O + NAD+ <=> D-Galactarate + 2 H+ + NADH in the cytosol. Galacturonate dehydrogenase, encoded by OHGILKNJ_02138.
- D-Glucuronate + H2O + NAD+ <=> D-Glucarate + 2 H+ + NADH in the cytosol. Glucoronate dehydrogenase, encoded by OHGILKNJ_02138.
Subsystem: Alternate Carbon, Ascorbate and Aldarate Metabolism

- D-Glucarate [extracellular space] + H+ [extracellular space] => D-Glucarate [cytosol] + H+ [cytosol]. D-glucarate transport via proton symport, reversible, encoded by OHGILKNJ_03703.
Subsystem: Putative Transporters

- Beta-1,3/1,4-glucan (Barley, n=4, Glc beta1->3,4 Glc) + 3 H2O => 4 D-Glucose in the cytosol. Glucan hydrolysis by beta-1,4- and beta-1,3 glucosidase, encoded by OHGILKNJ_02205.
- Beta-1,3/1,4-glucan (Barley, n=6, Glc beta1->3,4 Glc) + 5 H2O => 6 D-Glucose in the cytosol. Glucan hydrolysis by beta-1,4- and beta-1,3 glucosidase, encoded by OHGILKNJ_02205.
Subsystem: Glucan Metabolism

- 2 Reduced glutathione + Hydrogen peroxide => Oxidized glutathione + 2 H2O in the cytosol. Glutathione peridoxase (EC 1.11.1.9), encoded by OHGILKNJ_03426 or OHGILKNJ_04231.
Subsystem: Glutathione metabolism

- (Hydroxymethylphenyl)succinyl-CoA + NAD+ <=> H+ + NADH + O-Succinylbenzoyl-CoA in the cytosol. 2-[hydroxy(phenyl)methyl]-succinyl-CoA dehydrogenase, encoded by OHGILKNJ_03385.
Subsystem: Aromatic Compound degradation

- Myo-Inositol + NAD+ => 2-Inosose + H+ + NADH in the cytosol. Inositol 2-dehydrogenase (EC 1.1.1.18), encoded by OHGILKNJ_00344 or OHGILKNJ_03766 or OHGILKNJ_04215.
Subsystem: Central Metabolism

- Acetyl-CoA + 20 H+ + 7 Malonyl CoA + 14 NADPH => 7 CO2 + 8 CoA + 6 H2O + Hexadecanoate (n-C16:0) + 14 NADP+ in the cytosol. B-ketoacyl synthetase (palmitate, n-C16:0) (EC 2.3.1.41, 2.3.1.85), encoded by OHGILKNJ_03623 or (OHGILKNJ_03024 and OHGILKNJ_03390) or (OHGILKNJ_00971 and OHGILKNJ_03024 and OHGILKNJ_03390).
Subsystem: Fatty acid elongation

- H2O + Laminaribiose => 2 D-Glucose in the cytosol. Laminaribiase, encoded by OHGILKNJ_02205.
Subsystem: Laminarine Metabolism

- D-Mannose <=> D-Glucose in the cytosol. Manose epimerase, no gene assigned.
Subsystem: Alternate Carbon

- ATP + (R)-3-Hydroxybutanoate + 2 L-Lysine + 2 NADP+ + 3.5 O2 + Octanoyl-CoA (n-C8:0CoA) + Salicylate + L-Serine => ADP + Carboxymycobactin T (R=8 carbon, final carbon is carboxyl group) + CO2 + CoA + 5 H2O + 2 H+ + 2 NADPH + Phosphate in the cytosol. MCBTS3, encoded by OHGILKNJ_01035 and OHGILKNJ_01036.
Subsystem: Membrane Metabolism

- L-Methionine <=> D-Methionine in the cytosol. METRR, no gene assigned.
Subsystem: Cysteine and methionine metabolism

- Nitrite [cytosol] <=> Nitrite [extracellular space]. Nitrite transport, extracellular, encoded by OHGILKNJ_00629.
- Zinc [extracellular space] => Zinc [cytosol]. Cation Diffusion Facilitator (Cdf) Tcdb:2.A.4.2.3, encoded by OHGILKNJ_02772.
Subsystem: Channel-type facilitator

- H+ + Ammonia <=> Ammonium in the cytosol. Ammomnium proton dissociation, spontaneous (no gene).
Subsystem: Other

- Nitrate [extracellular space] <=> Nitrate [cytosol]. Nitrate transport, extracellular, encoded by OHGILKNJ_00629.
Subsystem: NO3 transport

- ATP + H2O => ADP + H+ + Phosphate in the cytosol. Nucleoside-triphosphatase (ATP) (EC 3.6.1.15, 3.6.1.3, 3.6.1.5, 3.6.1.8, 3.6.3.1, 3.6.3.10, 3.6.3.11, 3.6.3.12, 3.6.3.14, 3.6.3.15, 3.6.3.16, 3.6.3.17, 3.6.3.18, 3.6.3.19, 3.6.3.2, 3.6.3.20, 3.6.3.21, 3.6.3.22, 3.6.3.23, 3.6.3.24, 3.6.3.25, 3.6.3.26, 3.6.3.27, 3.6.3.28, 3.6.3.29, 3.6.3.3, 3.6.3.30, 3.6.3.31, 3.6.3.32, 3.6.3.33, 3.6.3.34, 3.6.3.35, 3.6.3.36, 3.6.3.37, 3.6.3.38, 3.6.3.39, 3.6.3.4, 3.6.3.40, 3.6.3.41, 3.6.3.42, 3.6.3.43, 3.6.3.44, 3.6.3.46, 3.6.3.47, 3.6.3.48, 3.6.3.49, 3.6.3.5, 3.6.3.50, 3.6.3.51, 3.6.3.52, 3.6.3.53, 3.6.3.54, 3.6.3.6, 3.6.3.7, 3.6.3.8, 3.6.3.9, 3.6.4.1, 3.6.4.10, 3.6.4.11, 3.6.4.12, 3.6.4.13, 3.6.4.2, 3.6.4.3, 3.6.4.4, 3.6.4.5, 3.6.4.6, 3.6.4.7, 3.6.4.8, 3.6.4.9), encoded by OHGILKNJ_00067 or OHGILKNJ_04197.
- ATP + H2O => ADP + H+ + Phosphate in the cytosol. ATP maintenance requirement (EC 3.6.1.15, 3.6.1.3, 3.6.1.5), no gene assigned.
Subsystem: Biomass and maintenance functions

- ATP [cytosol] + H2O [cytosol] + Ornithine [extracellular space] => ADP [cytosol] + H+ [cytosol] + Ornithine [cytosol] + Phosphate [cytosol]. Ornithine transport via ABC system (EC 3.6.3.21), encoded by OHGILKNJ_02278.
Subsystem: ORN transport

- H+ + Oxalate => CO2 + Formate in the cytosol. Oxalate decarboxylase (EC 4.1.1.2), encoded by OHGILKNJ_02100.
Subsystem: Photorespiration/Glyoxylate Degredation

- 2-Oxoglutarate + Pyridoxamine 5'-phosphate => D-Glutamate + Pyridoxal 5'-phosphate in the cytosol. P52O, no gene assigned.
- H+ + NADPH + Pyridoxal => NADP+ + Pyridoxine in the cytosol. Pyridoxine:NADP+ 4-oxidoreductase (EC 1.1.1.65), encoded by OHGILKNJ_04539.
Subsystem: Vitamin B6 metabolism

- Phenylacetic acid [extracellular space] <=> Phenylacetic acid [periplasm]. Phenylacetic acid transport via outer membrane porin, encoded by OHGILKNJ_00818 or OHGILKNJ_02304 or OHGILKNJ_02927.
Subsystem: Aromatic Acid Breakdown

- Dihydrosirohydrochlorin + NADP+ => H+ + NADPH + Sirohydrochlorin in the cytosol. PC2DHG, encoded by OHGILKNJ_03382.
Subsystem: Porphyrin and chlorophyll metabolism

- H2O + O2 + Phenethylamine => Hydrogen peroxide + Ammonium + Phenylacetaldehyde in the cytosol. Phenethylamine oxidase (EC 1.4.3.21, 1.4.3.22, 1.4.3.4, 1.4.3.6), no gene assigned.
Subsystem: Phenylalanine metabolism

- Phosphonoacetaldehyde + H2O + H+ + NAD+ => NADH + Phosphonoacetate in the cytosol. PHHL2, no gene assigned.
- H2O + Phosphonoacetate <=> Acetate + 3 H+ + Phosphate in the cytosol. PHHL, encoded by OHGILKNJ_01319.
Subsystem: Phosphonate and phosphate metabolism

- Alpha-D-Ribose 5-phosphate + Uracil => H2O + Pseudouridine 5 phosphate in the cytosol. Pseudouridylate synthase, encoded by OHGILKNJ_01096.
Subsystem: Translation

- H2O + Raffinose => D-Fructose + Melibiose in the cytosol. Raffinose hydrolyzing enzyme (EC 3.2.1.26), encoded by OHGILKNJ_03221.
Subsystem: Raffinose Metabolism

- H2O + Raffinose => D-Fructose + Melibiose in the periplasm. Raffinose hydrolase (EC 3.2.1.26), encoded by OHGILKNJ_03221.
Subsystem: Alternate Carbon source

- ATP + D-Ribulose => ADP + H+ + D-Ribulose 5-phosphate in the cytosol. D-ribulokinase (D-ribulose) (EC 2.7.1.16, 2.7.1.47), encoded by OHGILKNJ_00737.
Subsystem: Pentose and glucuronate interconversions

- 2 H+ + 2 Superoxide anion => Hydrogen peroxide + O2 in the periplasm. Superoxide dismutase (EC 1.15.1.1), no gene assigned.
Subsystem: superoxide radicals degradation

- 6 Reduced ferredoxin + 8 H+ + Sulfite => 6 Oxidized ferredoxin + 3 H2O + Hydrogen sulfide in the cytosol. Ferredoxin-sulfite reductase (EC 1.8.7.1), no gene assigned.
Subsystem: Sulfur Cysteine and methionine metabolism

- L-Cysteine + 1-deoxy-D-xylulose + Oxidized ferredoxin + L-Tyrosine => 4-Hydroxy-benzyl alcohol + 4-Methyl-5-(2-hydroxyethyl)-thiazole + CO2 + Reduced ferredoxin + H2O + 2 H+ + Ammonium + Pyruvate in the cytosol. Thiazole synthesis from xylulose, encoded by OHGILKNJ_00951.
- H2O + Thiamin => 4-Amino-5-hydroxymethyl-2-methylpyrimidine + 4-Methyl-5-(2-hydroxyethyl)-thiazole + H+ in the cytosol. Thiaminase (EC 3.5.99.2), encoded by OHGILKNJ_03160 or OHGILKNJ_03216.
Subsystem: Thiamine metabolism

- L-Cysteine + H2O => Hydrogen sulfide + Ammonium + Pyruvate in the cytosol. Tryptophanase  L cysteine (EC 4.4.1.1, 4.4.1.28, 4.4.1.8), encoded by OHGILKNJ_04630.
- 2-keto-4-methylthiobutyrate + L-Aspartate => L-Methionine + Oxaloacetate in the cytosol. 2 keto 4 methylthiobutyrate transamination, encoded by OHGILKNJ_02195.
Subsystem: Amino acids and related molecules

- H2O + UDP-N-acetyl-D-glucosamine <=> N-Acetyl-D-mannosamine + H+ + UDP in the cytosol. UDP-N-acetyl-D-glucosamine 2-epimerase (Hydrolysis) (EC 3.2.1.183, 5.1.3.14, 5.1.3.7), encoded by OHGILKNJ_03597.
Subsystem: Aminosugar metabolism

- 2 H2O + O2 + Urate => Allantoin + CO2 + Hydrogen peroxide in the cytosol. Uricase (EC 1.7.3.3), encoded by OHGILKNJ_02271 and OHGILKNJ_02284 and OHGILKNJ_02285 and OHGILKNJ_03780.
Subsystem: Nucleotides and nucleic acids